lactate fermentation to acetate, CO2 and hydrogen (Desulfovibrionales) in an organism or community that the file does not name
Subsystem of R_bromii_L263 (cumbof/muODE), a genome-scale metabolic model of an organism or community that the file does not name. It holds 6 reactions and 5 genes.

1. ATP:acetate phosphotransferase (rxn00225_c0), EC 2.7.2.1
   ATP + Acetate <=> ADP + Acetylphosphate  (cytosol)
   Genes: NZ_DS480316_1_191

2. acetyl-CoA:phosphate acetyltransferase (rxn00173_c0), EC 2.3.1.8
   Phosphate + Acetyl-CoA <=> CoA + Acetylphosphate  (cytosol)
   Genes: NZ_DS480313_1_23 or NZ_DS480321_1_56

3. ATP:propanoate phosphotransferase (rxn00985_c0), EC 2.7.2.15, 2.7.2.1
   ATP + Propionate <=> ADP + Propionyl phosphate  (cytosol)
   Genes: NZ_DS480316_1_191

4. pyruvate ferredoxin oxidoreductase (rxn05938_c0), EC 1.2.7.1
   H+ + CO2 + Acetyl-CoA + 2 Reducedferredoxin <=> Pyruvate + CoA + 2 Oxidizedferredoxin  (cytosol)
   Genes: NZ_DS480326_1_45 and NZ_DS480326_1_46

5. PDH2 (rxn10951_c0), EC 1.2.7.1
   2 H+ + Pyruvate + FMN + CoA => CO2 + Acetyl-CoA + FMNH2  (cytosol)
   Genes: NZ_DS480326_1_45 and NZ_DS480326_1_46

6. 2-oxobutanoate:ferredoxin 2-oxidoreductase (CoA-propionylating) (rxn05940_c0), EC 1.2.7.1
   CoA + 2-Oxobutyrate + 2 Oxidizedferredoxin => H+ + CO2 + Propionyl-CoA + 2 Reducedferredoxin  (cytosol)
   Genes: NZ_DS480326_1_45 and NZ_DS480326_1_46

Genes: NZ_DS480313_1_23, NZ_DS480321_1_56, NZ_DS480316_1_191, NZ_DS480326_1_45, NZ_DS480326_1_46